Path2Models BMID000000140684: C5-Branched dibasic acid metabolism
Organism: Acinetobacter baumannii (strain AB307-0294)
5 reactions and 11 genes.
The model assigns no subsystems; reactions are grouped by the KEGG pathway of their KEGG reaction, so a group may be only a fragment of its pathway. Arrows are two-way because the pipeline did not curate directions.

reaction | equation | compartment | EC | gene rule | PMID
MNXR15483_i: R03898 | H2O + citraconate(2-) <=> D-erythro-3-methylmalate(2-) | intracellular | 4.2.1.35 | ABBFA_003118 or ABBFA_003119 | -
MNXR14719_i: (2R,3S)-3-methylmalate:NAD+ oxidoreductase | NADH(2-) + CO(2) + 2-oxobutanoate <=> D-erythro-3-methylmalate(2-) + NAD(+) | intracellular | 1.1.1.85, 1.1.1.n5 | ABBFA_003116 | -
MNXR7636_i: (R)-2-Methylmalate hydro-lyase | H2O + citraconate(2-) <=> D-citramalate(2-) | intracellular | 4.2.1.35 | ABBFA_003118 or ABBFA_003119 | -
MNXR392_i: pyruvate:pyruvate acetaldehydetransferase (decarboxylating) | H(+) + 2 pyruvate <=> CO(2) + 2-acetyllactate | intracellular | 2.2.1.6, 4.1.3.18 | ABBFA_002654 or ABBFA_003012 or ABBFA_003013 or MetaCyc_GKC3_2659_MONOMER or MetaCyc_GKC3_3019_MONOMER or MetaCyc_GKC3_3020_MONOMER | -
MNXR3139_i: Itaconate:CoA ligase (ADP-forming) | CoA + itaconate(2-) + ATP <=> itaconyl-CoA(5-) + ADP + phosphate | intracellular | 6.2.1.5 | ABBFA_000766 or ABBFA_000767 | -

Genes: ABBFA_003118, ABBFA_003119, ABBFA_003116, ABBFA_002654, ABBFA_003012, ABBFA_003013, MetaCyc_GKC3_2659_MONOMER, MetaCyc_GKC3_3019_MONOMER, MetaCyc_GKC3_3020_MONOMER, ABBFA_000766, ABBFA_000767